Recon1_RPMI1640_FVA (opencobra/cobratoolbox): Glycine, Serine, and Threonine Metabolism
Organism: Homo sapiens
26 reactions and 21 genes.

1. Aminoacetone:oxygen oxidoreductase(deaminating)(flavin-containing), EC 1.4.3.21, 1.4.3.4, 1.4.3.6
   Aminoacetone + H2O + O2 => Hydrogen peroxide + Methylglyoxal + Ammonium  (cytosol)
   Genes: AOC3

2. Aldose reductase, EC 1.2.1.19, 1.2.1.23, 1.2.1.49
   H2O + Methylglyoxal + NADP+ => 2 H+ + NADPH + Pyruvate  (cytosol)
   Genes: AKR1B1

3. 5 aminolevulinate synthase, EC 2.3.1.37
   Glycine + H+ + Succinyl-CoA => 5-Amino-4-oxopentanoate + CO2 + CoA  (mitochondrion)
   Genes: (ALAS1) or (ALAS2) or (ALAS1) or (GCAT)

4. Betaine-homocysteine S-methyltransferase, EC 2.1.1.5
   Glycine betaine + hcys-L => N,N-Dimethylglycine + met-L  (cytosol)
   Genes: (BHMT2) or (BHMT)

5. Choline dehydrogenase (FAD acceptor), mitochondrial, EC 1.1.99.1
   Choline C5H14NO + FAD => Betaine aldehyde + FADH2  (mitochondrion)
   Genes: CHDH

6. Betaine-aldehyde dehydrogenase, mitochondrial, EC 1.2.1.8
   Betaine aldehyde + H2O + NAD+ => Glycine betaine + 2 H+ + NADH  (mitochondrion)

7. Dimethylglycine dehydrogenase, mitochondrial
   N,N-Dimethylglycine + FAD + H2O => FADH2 + Formaldehyde + Sarcosine C3H7NO2  (mitochondrion)
   Genes: DMGDH

8. Glycine C-acetyltransferase, EC 2.3.1.29, 2.3.1.37
   Acetyl-CoA + Glycine => L-2-Amino-3-oxobutanoate + CoA  (mitochondrion)
   Genes: GCAT

9. L-2-amino-3-oxobutanoate decarboxylation, mitochondrial  (spontaneous), EC 1.1.1.381
   L-2-Amino-3-oxobutanoate + H+ => Aminoacetone + CO2  (mitochondrion)

10. Glycine oxidase, perixosomal, EC 1.4.3.19, 1.4.3.3
   Glycine + H2O + O2 => Glyoxylate + Hydrogen peroxide + Ammonium  (peroxisome)

11. Phosphoglycerate dehydrogenase, EC 1.1.1.95
   3-Phospho-D-glycerate + NAD+ => 3-Phosphohydroxypyruvate + H+ + NADH  (cytosol)
   Genes: PHGDH

12. Phosphoserine transaminase, EC 2.6.1.52
   3-Phosphohydroxypyruvate + glu-L => 2-Oxoglutarate + pser-L  (cytosol)
   Genes: (PSAT1) or (PSAT1)

13. Phosphoserine phosphatase (L-serine), EC 3.1.3.3
   H2O + pser-L => Phosphate + ser-L  (cytosol)
   Genes: (PSPH) or (PSPHP1)

14. Glycine hydroxymethyltransferase, reversible, EC 2.1.2.1
   ser-L + 5,6,7,8-Tetrahydrofolate <=> Glycine + H2O + 5,10-Methylenetetrahydrofolate  (cytosol)
   Genes: (SHMT1) or (SHMT1)

15. Glycine N-methyltransferase, EC 2.1.1.156, 2.1.1.162, 2.1.1.20
   S-Adenosyl-L-methionine + Glycine => S-Adenosyl-L-homocysteine + H+ + Sarcosine C3H7NO2  (cytosol)
   Genes: GNMT

16. L-Serine hydro-lyase, EC 4.3.1.17
   ser-L => 2-Aminoacrylate + H2O  (cytosol)
   Genes: SDS

17. 2-Aminoacrylate hydrolysis, EC 4.3.1.17
   2-Aminoacrylate + H2O => Ammonium + Pyruvate  (cytosol)

18. Serine-pyruvate aminotransferase (irreversible), peroxisomal, EC 2.6.1.51
   Pyruvate + ser-L => ala-L + Hydroxypyruvate  (peroxisome)
   Genes: AGXT

19. L-threonine deaminase, EC 4.3.1.19
   thr-L => 2-Oxobutanoate + Ammonium  (cytosol)
   Genes: SDS

20. 2-Oxobutanoate dehydrogenase, cytosolic
   2-Oxobutanoate + CoA + NAD+ => CO2 + NADH + Propanoyl-CoA  (cytosol)

21. Glycine cleavage complex  lipoamide   mitochondrial, EC 1.4.4.2
   Glycine + H+ + Lipoamide C8H15NOS2 => S aminomethyldihydrolipoamide C9H21N2OS2 + CO2  (mitochondrion)
   Genes: (AMT) and (DLD) and (GLDC) and (GCSH)

22. Glycine cleavage system  lipoamide  irreversible  mitochondrial, EC 2.1.2.10
   S aminomethyldihydrolipoamide C9H21N2OS2 + 5,6,7,8-Tetrahydrofolate => Dihydrolipoamide C8H17NOS2 + 5,10-Methylenetetrahydrofolate + Ammonium  (mitochondrion)
   Genes: (AMT) and (DLD) and (GLDC) and (GCSH)

23. Glycine cleavage complex  lipoamide   mitochondrial, EC 1.8.1, 1.8.1.4
   Dihydrolipoamide C8H17NOS2 + NAD+ => H+ + Lipoamide C8H15NOS2 + NADH  (mitochondrion)
   Genes: (AMT) and (DLD) and (GLDC) and (GCSH)

24. Glycine cleavage complex  lipoylprotein   mitochondrial, EC 1.4.4.2
   Glycine + H+ + Lipoylprotein S2X => S Aminomethyldihydrolipoylprotein CH6NS2X + CO2  (mitochondrion)
   Genes: (AMT) and (DLD) and (GLDC) and (GCSH)

25. Glycine cleavage complex  lipoylprotein  irreversible  mitochondrial, EC 2.1.2.10
   S Aminomethyldihydrolipoylprotein CH6NS2X + 5,6,7,8-Tetrahydrofolate => Dihydrolipolprotein H2S2X + 5,10-Methylenetetrahydrofolate + Ammonium  (mitochondrion)
   Genes: (AMT) and (DLD) and (GLDC) and (GCSH)

26. Glycine cleavage complex  lipoylprotein   mitochondrial, EC 1.8.1.4
   Dihydrolipolprotein H2S2X + NAD+ => H+ + Lipoylprotein S2X + NADH  (mitochondrion)
   Genes: (AMT) and (DLD) and (GLDC) and (GCSH)